Cofactor and Prosthetic Group Metabolism in an organism or community that the file does not name
Subsystem of GCF_964249895.1 (pascalaldo/bigg_models_data), a genome-scale metabolic model of an organism or community that the file does not name. It holds 11 reactions and 15 genes.
The model file names no subsystems; reactions are grouped by the subsystem or pathway that their identifiers have in BiGG, VMH, KEGG or MetaCyc, so a group may be only a fragment of its pathway.

1. Aminopyrimidine aminohydrolase (AMPAH)
   H2O + Thiamin → 4-Amino-5-hydroxymethyl-2-methylpyrimidine + 4-Methyl-5-(2-hydroxyethyl)-thiazole + H+  (cytosol)

2. 4-(cytidine 5'-diphospho)-2-C-methyl-D-erythritol kinase (CDPMEK_1)
   4-(cytidine 5'-diphospho)-2-C-methyl-D-erythritol + ATP → 2-phospho-4-(cytidine 5'-diphospho)-2-C-methyl-D-erythritol + ADP + H+  (cytosol)
   Genes: CLOINNGCF_964249895_03410

3. ATP:GTP 3'-diphosphotransferase (GTPDPK_1), EC 2.7.6.5
   ATP + GTP → AMP + Guanosine 3'-diphosphate 5'-triphosphate + H+  (cytosol)
   Genes: CLOINNGCF_964249895_13475

4. Purine-nucleoside phosphorylase (PNP_1)
   Phosphate + N Ribosylnicotinamide ⇌ Nicotinamide + Alpha-D-Ribose 1-phosphate + H+  (cytosol)
   Genes: CLOINNGCF_964249895_18475

5. Staphyloferrin A Mediated Iron Acquisition (SMIA1)
   Fe2+ + Staphyloferrin A ⇌ Iron bound extracellular staphyloferrin A  (extracellular space)
   Genes: CLOINNGCF_964249895_00645

6. Staphyloferrin B Mediated Iron Acquisition (SMIB1)
   Fe2+ + Staphyloferrin B ⇌ Iron bound extracellular staphyloferrin B  (extracellular space)
   Genes: CLOINNGCF_964249895_00645

7. Hydrogen peroxide reductase (thioredoxin) (THIORDXi), EC 1.11.1.15, 1.11.1.16
   Hydrogen peroxide + Reduced thioredoxin → 2 H2O + Oxidized thioredoxin  (cytosol)
   Genes: CLOINNGCF_964249895_09645 or CLOINNGCF_964249895_12505 or CLOINNGCF_964249895_13195 or CLOINNGCF_964249895_14055 or (CLOINNGCF_964249895_00715 and CLOINNGCF_964249895_06660) or (CLOINNGCF_964249895_06660 and CLOINNGCF_964249895_16705) or (CLOINNGCF_964249895_09645 and CLOINNGCF_964249895_12505) or (CLOINNGCF_964249895_10635 and CLOINNGCF_964249895_12505) or (CLOINNGCF_964249895_12505 and CLOINNGCF_964249895_14055)

8. Thiazole phosphate synthesis (THZPSN_1)
   ATP + L-Cysteine + 1-deoxy-D-xylulose 5-phosphate + L-Tyrosine → 4-Hydroxy-benzyl alcohol + 4-Methyl-5-(2-phosphoethyl)-thiazole + L-Alanine + AMP + CO2 + H2O + Diphosphate + H+  (cytosol)
   Genes: CLOINNGCF_964249895_00990

9. Thiamine diphosphokinase (TMDPK_1)
   ATP + Thiamin → AMP + Thiamine diphosphate + H+  (cytosol)
   Genes: CLOINNGCF_964249895_07625

10. GcvH-L complex ADP ribosylation (GCVHADPr)
   N-Lipoyl gcvh-L protein + NAD+ → N-Lipoyl ADP-ribose gcvh-L protein + Nicotinamide  (cytosol)

11. GcvH-L complex reverse ADP ribosylation (GCVHRADPr)
   N-Lipoyl ADP-ribose gcvh-L protein + H2O → ADPribose + N-Lipoyl gcvh-L protein + H+  (cytosol)
   Genes: CLOINNGCF_964249895_03355

Genes: CLOINNGCF_964249895_03410, CLOINNGCF_964249895_03355, CLOINNGCF_964249895_13475, CLOINNGCF_964249895_18475, CLOINNGCF_964249895_00645, CLOINNGCF_964249895_09645, CLOINNGCF_964249895_12505, CLOINNGCF_964249895_13195, CLOINNGCF_964249895_14055, CLOINNGCF_964249895_00715, CLOINNGCF_964249895_06660, CLOINNGCF_964249895_16705, CLOINNGCF_964249895_10635, CLOINNGCF_964249895_00990, CLOINNGCF_964249895_07625